One subsystem of 1441379.3 (emmamglass/Bacterial_Pathogens_GENRE_Database), a genome-scale metabolic model of Mycoplasmoides pneumoniae M29: 4 reactions and 3 genes.
The model file names no subsystems; reactions are grouped by the subsystem or pathway that their identifiers have in BiGG, VMH, KEGG or MetaCyc, so a group may be only a fragment of its pathway.
The model names genes by KEGG entries, such as mpj:MPNE_0786. These are probably homologs, not this organism's own genes.

1. 3-Mercaptolactate:NAD+ oxidoreductase, EC 1.1.1.27
   3-Mercaptolactate + NAD ⇌ Mercaptopyruvate + NADH + H+  (cytosol)
   Genes: mpj:MPNE_0786

2. 2-keto-4-methylthiobutyrate transamination, EC 2.6.1.5, 2.6.1.57
   4-methylthio 2-oxobutyrate + L-Glutamate ⇌ 2-Oxoglutarate + L-Methionine  (cytosol)
   Genes: mdv:C5Q96_00430

3. Methionine Adenosyltransferase, EC 2.5.1.6
   H2O + ATP + L-Methionine → Phosphate + PPi + S-Adenosyl-L-methionine + H+  (cytosol)
   Genes: mpn:MPN060

4. L-Cysteine:Nad+ Oxidoreductase, EC 1.8.1.6
   NAD + 2 L-Cysteine ⇌ L-Cystine + NADH + H+  (cytosol)

Subsystem: Cysteine and methionine metabolism